One subsystem of Bacillus_anthracis_str._Ames_SEED_model (yw595/SEED), a genome-scale metabolic model of Bacillus anthracis str. Ames: 3 reactions and 122 genes (part 12 of 12).

reaction | equation | compartment | EC | gene rule | PMID
(continued) peg.3730 and peg.11 and peg.368 and peg.5295 and peg.5297 and peg.2002 and peg.33 and peg.4277 and peg.4278 and peg.4263 and peg.94 and peg.95 and peg.96 and peg.4331 and peg.138 and peg.139 and peg.3617 and peg.4198 and peg.4534 and peg.5292 and peg.3648 and peg.5191 and peg.3652 and peg.4220 and peg.4433 and peg.4434 and peg.4435 and peg.105 and peg.106 and peg.107 and peg.108 and peg.109 and peg.110 and peg.111 and peg.112 and peg.113 and peg.114 and peg.115 and peg.116 and peg.117 and peg.118 and peg.119 and peg.120 and peg.121 and peg.122 and peg.123 and peg.124 and peg.125 and peg.83 and peg.85 and peg.4316 and peg.4318) or (peg.295 and peg.296 and peg.297 and peg.73 and peg.101 and peg.102 and peg.4448 and peg.4449 and peg.5159 and peg.2195 and peg.1093 and peg.4613 and peg.3636 and peg.4185 and peg.4537 and peg.59 and peg.3674 and peg.5311 and peg.130 and peg.131 and peg.132 and peg.134 and peg.3666 and peg.3730 and peg.11 and peg.3628 and peg.5295 and peg.5297 and peg.2002 and peg.33 and peg.4277 and peg.4278 and peg.4263 and peg.94 and peg.95 and peg.96 and peg.4331 and peg.138 and peg.139 and peg.3617 and peg.4198 and peg.4534 and peg.5292 and peg.3648 and peg.5191 and peg.3652 and peg.4220 and peg.4433 and peg.4434 and peg.4435 and peg.105 and peg.106 and peg.107 and peg.108 and peg.109 and peg.110 and peg.111 and peg.112 and peg.113 and peg.114 and peg.115 and peg.116 and peg.117 and peg.118 and peg.119 and peg.120 and peg.121 and peg.122 and peg.123 and peg.124 and peg.125 and peg.83 and peg.85 and peg.4316 and peg.4318) or (peg.295 and peg.296 and peg.297 and peg.73 and peg.101 and peg.102 and peg.4448 and peg.4449 and peg.5159 and peg.4451 and peg.1093 and peg.4613 and peg.3636 and peg.4185 and peg.4537 and peg.59 and peg.3674 and peg.5311 and peg.130 and peg.131 and peg.132 and peg.134 and peg.3666 and peg.3730 and peg.11 and peg.3628 and peg.5295 and peg.5297 and peg.2002 and peg.33 and peg.4277 and peg.4278 and peg.4263 and peg.94 and peg.95 and peg.96 and peg.4331 and peg.138 and peg.139 and peg.3617 and peg.4198 and peg.4534 and peg.5292 and peg.3648 and peg.5191 and peg.3652 and peg.4220 and peg.4433 and peg.4434 and peg.4435 and peg.105 and peg.106 and peg.107 and peg.108 and peg.109 and peg.110 and peg.111 and peg.112 and peg.113 and peg.114 and peg.115 and peg.116 and peg.117 and peg.118 and peg.119 and peg.120 and peg.121 and peg.122 and peg.123 and peg.124 and peg.125 and peg.83 and peg.85 and peg.4316 and peg.4318) or (peg.295 and peg.296 and peg.297 and peg.73 and peg.101 and peg.102 and peg.4448 and peg.4449 and peg.5159 and peg.2195 and peg.3120 and peg.4613 and peg.3636 and peg.4185 and peg.4537 and peg.59 and peg.3674 and peg.5311 and peg.130 and peg.131 and peg.132 and peg.134 and peg.3666 and peg.3730 and peg.11 and peg.3628 and peg.5295 and peg.5297 and peg.2002 and peg.33 and peg.4277 and peg.4278 and peg.4263 and peg.94 and peg.95 and peg.96 and peg.4331 and peg.138 and peg.139 and peg.3617 and peg.4198 and peg.4534 and peg.5292 and peg.3648 and peg.5191 and peg.3652 and peg.4220 and peg.4433 and peg.4434 and peg.4435 and peg.105 and peg.106 and peg.107 and peg.108 and peg.109 and peg.110 and peg.111 and peg.112 and peg.113 and peg.114 and peg.115 and peg.116 and peg.117 and peg.118 and peg.119 and peg.120 and peg.121 and peg.122 and peg.123 and peg.124 and peg.125 and peg.83 and peg.85 and peg.4316 and peg.4318) or (peg.295 and peg.296 and peg.297 and peg.73 and peg.101 and peg.102 and peg.4448 and peg.4449 and peg.5159 and peg.4451 and peg.3120 and peg.4613 and peg.3636 and peg.4185 and peg.4537 and peg.59 and peg.3674 and peg.5311 and peg.130 and peg.131 and peg.132 and peg.134 and peg.3666 and peg.3730 and peg.11 and peg.3628 and peg.5295 and peg.5297 and peg.2002 and peg.33 and peg.4277 and peg.4278 and peg.4263 and peg.94 and peg.95 and peg.96 and peg.4331 and peg.138 and peg.139 and peg.3617 and peg.4198 and peg.4534 and peg.5292 and peg.3648 and peg.5191 and peg.3652 and peg.4220 and peg.4433 and peg.4434 and peg.4435 and peg.105 and peg.106 and peg.107 and peg.108 and peg.109 and peg.110 and peg.111 and peg.112 and peg.113 and peg.114 and peg.115 and peg.116 and peg.117 and peg.118 and peg.119 and peg.120 and peg.121 and peg.122 and peg.123 and peg.124 and peg.125 and peg.83 and peg.85 and peg.4316 and peg.4318) or (peg.295 and peg.296 and peg.297 and peg.73 and peg.101 and peg.102 and peg.4448 and peg.4449 and peg.5159 and peg.2195 and peg.1093 and peg.4613 and peg.3636 and peg.4185 and peg.4918 and peg.59 and peg.3674 and peg.5311 and peg.130 and peg.131 and peg.132 and peg.134 and peg.3666 and peg.3730 and peg.11 and peg.3628 and peg.5295 and peg.5297 and peg.2002 and peg.33 and peg.4277 and peg.4278 and peg.4263 and peg.94 and peg.95 and peg.96 and peg.4331 and peg.138 and peg.139 and peg.3617 and peg.4198 and peg.4534 and peg.5292 and peg.3648 and peg.5191 and peg.3652 and peg.4220 and peg.4433 and peg.4434 and peg.4435 and peg.105 and peg.106 and peg.107 and peg.108 and peg.109 and peg.110 and peg.111 and peg.112 and peg.113 and peg.114 and peg.115 and peg.116 and peg.117 and peg.118 and peg.119 and peg.120 and peg.121 and peg.122 and peg.123 and peg.124 and peg.125 and peg.83 and peg.85 and peg.4316 and peg.4318) or (peg.295 and peg.296 and peg.297 and peg.73 and peg.101 and peg.102 and peg.4448 and peg.4449 and peg.5159 and peg.4451 and peg.1093 and peg.4613 and peg.3636 and peg.4185 and peg.4918 and peg.59 and peg.3674 and peg.5311 and peg.130 and peg.131 and peg.132 and peg.134 and peg.3666 and peg.3730 and peg.11 and peg.3628 and peg.5295 and peg.5297 and peg.2002 and peg.33 and peg.4277 and peg.4278 and peg.4263 and peg.94 and peg.95 and peg.96 and peg.4331 and peg.138 and peg.139 and peg.3617 and peg.4198 and peg.4534 and peg.5292 and peg.3648 and peg.5191 and peg.3652 and peg.4220 and peg.4433 and peg.4434 and peg.4435 and peg.105 and peg.106 and peg.107 and peg.108 and peg.109 and peg.110 and peg.111 and peg.112 and peg.113 and peg.114 and peg.115 and peg.116 and peg.117 and peg.118 and peg.119 and peg.120 and peg.121 and peg.122 and peg.123 and peg.124 and peg.125 and peg.83 and peg.85 and peg.4316 and peg.4318) or (peg.295 and peg.296 and peg.297 and peg.73 and peg.101 and peg.102 and peg.4448 and peg.4449 and peg.5159 and peg.2195 and peg.3120 and peg.4613 and peg.3636 and peg.4185 and peg.4918 and peg.59 and peg.3674 and peg.5311 and peg.130 and peg.131 and peg.132 and peg.134 and peg.3666 and peg.3730 and peg.11 and peg.3628 and peg.5295 and peg.5297 and peg.2002 and peg.33 and peg.4277 and peg.4278 and peg.4263 and peg.94 and peg.95 and peg.96 and peg.4331 and peg.138 and peg.139 and peg.3617 and peg.4198 and peg.4534 and peg.5292 and peg.3648 and peg.5191 and peg.3652 and peg.4220 and peg.4433 and peg.4434 and peg.4435 and peg.105 and peg.106 and peg.107 and peg.108 and peg.109 and peg.110 and peg.111 and peg.112 and peg.113 and peg.114 and peg.115 and peg.116 and peg.117 and peg.118 and peg.119 and peg.120 and peg.121 and peg.122 and peg.123 and peg.124 and peg.125 and peg.83 and peg.85 and peg.4316 and peg.4318) or (peg.295 and peg.296 and peg.297 and peg.73 and peg.101 and peg.102 and peg.4448 and peg.4449 and peg.5159 and peg.4451 and peg.3120 and peg.4613 and peg.3636 and peg.4185 and peg.4918 and peg.59 and peg.3674 and peg.5311 and peg.130 and peg.131 and peg.132 and peg.134 and peg.3666 and peg.3730 and peg.11 and peg.3628 and peg.5295 and peg.5297 and peg.2002 and peg.33 and peg.4277 and peg.4278 and peg.4263 and peg.94 and peg.95 and peg.96 and peg.4331 and peg.138 and peg.139 and peg.3617 and peg.4198 and peg.4534 and peg.5292 and peg.3648 and peg.5191 and peg.3652 and peg.4220 and peg.4433 and peg.4434 and peg.4435 and peg.105 and peg.106 and peg.107 and peg.108 and peg.109 and peg.110 and peg.111 and peg.112 and peg.113 and peg.114 and peg.115 and peg.116 and peg.117 and peg.118 and peg.119 and peg.120 and peg.121 and peg.122 and peg.123 and peg.124 and peg.125 and peg.83 and peg.85 and peg.4316 and peg.4318) or (peg.295 and peg.296 and peg.297 and peg.73 and peg.101 and peg.102 and peg.4448 and peg.4449 and peg.5159 and peg.2195 and peg.1093 and peg.4613 and peg.3636 and peg.4185 and peg.4537 and peg.59 and peg.3674 and peg.5311 and peg.130 and peg.131 and peg.132 and peg.134 and peg.3666 and peg.3730 and peg.11 and peg.368 and peg.5295 and peg.5297 and peg.3702 and peg.33 and peg.4277 and peg.4278 and peg.4263 and peg.94 and peg.95 and peg.96 and peg.4331 and peg.138 and peg.139 and peg.3617 and peg.4198 and peg.4534 and peg.5292 and peg.3648 and peg.5191 and peg.3652 and peg.4220 and peg.4433 and peg.4434 and peg.4435 and peg.105 and peg.106 and peg.107 and peg.108 and peg.109 and peg.110 and peg.111 and peg.112 and peg.113 and peg.114 and peg.115 and peg.116 and peg.117 and peg.118 and peg.119 and peg.120 and peg.121 and peg.122 and peg.123 and peg.124 and peg.125 and peg.83 and peg.85 and peg.4316 and peg.4318) or (peg.295 and peg.296 and peg.297 and peg.73 and peg.101 and peg.102 and peg.4448 and peg.4449 and peg.5159 and peg.4451 and peg.1093 and peg.4613 and peg.3636 and peg.4185 and peg.4537 and peg.59 and peg.3674 and peg.5311 and peg.130 and peg.131 and peg.132 and peg.134 and peg.3666 and peg.3730 and peg.11 and peg.368 and peg.5295 and peg.5297 and peg.3702 and peg.33 and peg.4277 and peg.4278 and peg.4263 and peg.94 and peg.95 and peg.96 and peg.4331 and peg.138 and peg.139 and peg.3617 and peg.4198 and peg.4534 and peg.5292 and peg.3648 and peg.5191 and peg.3652 and peg.4220 and peg.4433 and peg.4434 and peg.4435 and peg.105 and peg.106 and peg.107 and peg.108 and peg.109 and peg.110 and peg.111 and peg.112 and peg.113 and peg.114 and peg.115 and peg.116 and peg.117 and peg.118 and peg.119 and peg.120 and peg.121 and peg.122 and peg.123 and peg.124 and peg.125 and peg.83 and peg.85 and peg.4316 and peg.4318) or (peg.295 and peg.296 and peg.297 and peg.73 and peg.101 and peg.102 and peg.4448 and peg.4449 and peg.5159 and peg.2195 and peg.3120 and peg.4613 and peg.3636 and peg.4185 and peg.4537 and peg.59 and peg.3674 and peg.5311 and peg.130 and peg.131 and peg.132 and peg.134 and peg.3666 and peg.3730 and peg.11 and peg.368 and peg.5295 and peg.5297 and peg.3702 and peg.33 and peg.4277 and peg.4278 and peg.4263 and peg.94 and peg.95 and peg.96 and peg.4331 and peg.138 and peg.139 and peg.3617 and peg.4198 and peg.4534 and peg.5292 and peg.3648 and peg.5191 and peg.3652 and peg.4220 and peg.4433 and peg.4434 and peg.4435 and peg.105 and peg.106 and peg.107 and peg.108 and peg.109 and peg.110 and peg.111 and peg.112 and peg.113 and peg.114 and peg.115 and peg.116 and peg.117 and peg.118 and peg.119 and peg.120 and peg.121 and peg.122 and peg.123 and peg.124 and peg.125 and peg.83 and peg.85 and peg.4316 and peg.4318) or (peg.295 and peg.296 and peg.297 and peg.73 and peg.101 and peg.102 and peg.4448 and peg.4449 and peg.5159 and peg.4451 and peg.3120 and peg.4613 and peg.3636 and peg.4185 and peg.4537 and peg.59 and peg.3674 and peg.5311 and peg.130 and peg.131 and peg.132 and peg.134 and peg.3666 and peg.3730 and peg.11 and peg.368 and peg.5295 and peg.5297 and peg.3702 and peg.33 and peg.4277 and peg.4278 and peg.4263 and peg.94 and peg.95 and peg.96 and peg.4331 and peg.138 and peg.139 and peg.3617 and peg.4198 and peg.4534 and peg.5292 and peg.3648 and peg.5191 and peg.3652 and peg.4220 and peg.4433 and peg.4434 and peg.4435 and peg.105 and peg.106 and peg.107 and peg.108 and peg.109 and peg.110 and peg.111 and peg.112 and peg.113 and peg.114 and peg.115 and peg.116 and peg.117 and peg.118 and peg.119 and peg.120 and peg.121 and peg.122 and peg.123 and peg.124 and peg.125 and peg.83 and peg.85 and peg.4316 and peg.4318) or (peg.295 and peg.296 and peg.297 and peg.73 and peg.101 and peg.102 and peg.4448 and peg.4449 and peg.5159 and peg.2195 and peg.1093 and peg.4613 and peg.3636 and peg.4185 and peg.4918 and peg.59 and peg.3674 and peg.5311 and peg.130 and peg.131 and peg.132 and peg.134 and peg.3666 and peg.3730 and peg.11 and peg.368 and peg.5295 and peg.5297 and peg.3702 and peg.33 and peg.4277 and peg.4278 and peg.4263 and peg.94 and peg.95 and peg.96 and peg.4331 and peg.138 and peg.139 and peg.3617 and peg.4198 and peg.4534 and peg.5292 and peg.3648 and peg.5191 and peg.3652 and peg.4220 and peg.4433 and peg.4434 and peg.4435 and peg.105 and peg.106 and peg.107 and peg.108 and peg.109 and peg.110 and peg.111 and peg.112 and peg.113 and peg.114 and peg.115 and peg.116 and peg.117 and peg.118 and peg.119 and peg.120 and peg.121 and peg.122 and peg.123 and peg.124 and peg.125 and peg.83 and peg.85 and peg.4316 and peg.4318) or (peg.295 and peg.296 and peg.297 and peg.73 and peg.101 and peg.102 and peg.4448 and peg.4449 and peg.5159 and peg.4451 and peg.1093 and peg.4613 and peg.3636 and peg.4185 and peg.4918 and peg.59 and peg.3674 and peg.5311 and peg.130 and peg.131 and peg.132 and peg.134 and peg.3666 and peg.3730 and peg.11 and peg.368 and peg.5295 and peg.5297 and peg.3702 and peg.33 and peg.4277 and peg.4278 and peg.4263 and peg.94 and peg.95 and peg.96 and peg.4331 and peg.138 and peg.139 and peg.3617 and peg.4198 and peg.4534 and peg.5292 and peg.3648 and peg.5191 and peg.3652 and peg.4220 and peg.4433 and peg.4434 and peg.4435 and peg.105 and peg.106 and peg.107 and peg.108 and peg.109 and peg.110 and peg.111 and peg.112 and peg.113 and peg.114 and peg.115 and peg.116 and peg.117 and peg.118 and peg.119 and peg.120 and peg.121 and peg.122 and peg.123 and peg.124 and peg.125 and peg.83 and peg.85 and peg.4316 and peg.4318) or (peg.295 and peg.296 and peg.297 and peg.73 and peg.101 and peg.102 and peg.4448 and peg.4449 and peg.5159 and peg.2195 and peg.3120 and peg.4613 and peg.3636 and peg.4185 and peg.4918 and peg.59 and peg.3674 and peg.5311 and peg.130 and peg.131 and peg.132 and peg.134 and peg.3666 and peg.3730 and peg.11 and peg.368 and peg.5295 and peg.5297 and peg.3702 and peg.33 and peg.4277 and peg.4278 and peg.4263 and peg.94 and peg.95 and peg.96 and peg.4331 and peg.138 and peg.139 and peg.3617 and peg.4198 and peg.4534 and peg.5292 and peg.3648 and peg.5191 and peg.3652 and peg.4220 and peg.4433 and peg.4434 and peg.4435 and peg.105 and peg.106 and peg.107 and peg.108 and peg.109 and peg.110 and peg.111 and peg.112 and peg.113 and peg.114 and peg.115 and peg.116 and peg.117 and peg.118 and peg.119 and peg.120 and peg.121 and peg.122 and peg.123 and peg.124 and peg.125 and peg.83 and peg.85 and peg.4316 and peg.4318) or (peg.295 and peg.296 and peg.297 and peg.73 and peg.101 and peg.102 and peg.4448 and peg.4449 and peg.5159 and peg.4451 and peg.3120 and peg.4613 and peg.3636 and peg.4185 and peg.4918 and peg.59 and peg.3674 and peg.5311 and peg.130 and peg.131 and peg.132 and peg.134 and peg.3666 and peg.3730 and peg.11 and peg.368 and peg.5295 and peg.5297 and peg.3702 and peg.33 and peg.4277 and peg.4278 and peg.4263 and peg.94 and peg.95 and peg.96 and peg.4331 and peg.138 and peg.139 and peg.3617 and peg.4198 and peg.4534 and peg.5292 and peg.3648 and peg.5191 and peg.3652 and peg.4220 and peg.4433 and peg.4434 and peg.4435 and peg.105 and peg.106 and peg.107 and peg.108 and peg.109 and peg.110 and peg.111 and peg.112 and peg.113 and peg.114 and peg.115 and peg.116 and peg.117 and peg.118 and peg.119 and peg.120 and peg.121 and peg.122 and peg.123 and peg.124 and peg.125 and peg.83 and peg.85 and peg.4316 and peg.4318) or (peg.295 and peg.296 and peg.297 and peg.73 and peg.101 and peg.102 and peg.4448 and peg.4449 and peg.5159 and peg.2195 and peg.1093 and peg.4613 and peg.3636 and peg.4185 and peg.4537 and peg.59 and peg.3674 and peg.5311 and peg.130 and peg.131 and peg.132 and peg.134 and peg.3666 and peg.3730 and peg.11 and peg.3628 and peg.5295 and peg.5297 and peg.3702 and peg.33 and peg.4277 and peg.4278 and peg.4263 and peg.94 and peg.95 and peg.96 and peg.4331 and peg.138 and peg.139 and peg.3617 and peg.4198 and peg.4534 and peg.5292 and peg.3648 and peg.5191 and peg.3652 and peg.4220 and peg.4433 and peg.4434 and peg.4435 and peg.105 and peg.106 and peg.107 and peg.108 and peg.109 and peg.110 and peg.111 and peg.112 and peg.113 and peg.114 and peg.115 and peg.116 and peg.117 and peg.118 and peg.119 and peg.120 and peg.121 and peg.122 and peg.123 and peg.124 and peg.125 and peg.83 and peg.85 and peg.4316 and peg.4318) or (peg.295 and peg.296 and peg.297 and peg.73 and peg.101 and peg.102 and peg.4448 and peg.4449 and peg.5159 and peg.4451 and peg.1093 and peg.4613 and peg.3636 and peg.4185 and peg.4537 and peg.59 and peg.3674 and peg.5311 and peg.130 and peg.131 and peg.132 and peg.134 and peg.3666 and peg.3730 and peg.11 and peg.3628 and peg.5295 and peg.5297 and peg.3702 and peg.33 and peg.4277 and peg.4278 and peg.4263 and peg.94 and peg.95 and peg.96 and peg.4331 and peg.138 and peg.139 and peg.3617 and peg.4198 and peg.4534 and peg.5292 and peg.3648 and peg.5191 and peg.3652 and peg.4220 and peg.4433 and peg.4434 and peg.4435 and peg.105 and peg.106 and peg.107 and peg.108 and peg.109 and peg.110 and peg.111 and peg.112 and peg.113 and peg.114 and peg.115 and peg.116 and peg.117 and peg.118 and peg.119 and peg.120 and peg.121 and peg.122 and peg.123 and peg.124 and peg.125 and peg.83 and peg.85 and peg.4316 and peg.4318) or (peg.295 and peg.296 and peg.297 and peg.73 and peg.101 and peg.102 and peg.4448 and peg.4449 and peg.5159 and peg.2195 and peg.3120 and peg.4613 and peg.3636 and peg.4185 and peg.4537 and peg.59 and peg.3674 and peg.5311 and peg.130 and peg.131 and peg.132 and peg.134 and peg.3666 and peg.3730 and peg.11 and peg.3628 and peg.5295 and peg.5297 and peg.3702 and peg.33 and peg.4277 and peg.4278 and peg.4263 and peg.94 and peg.95 and peg.96 and peg.4331 and peg.138 and peg.139 and peg.3617 and peg.4198 and peg.4534 and peg.5292 and peg.3648 and peg.5191 and peg.3652 and peg.4220 and peg.4433 and peg.4434 and peg.4435 and peg.105 and peg.106 and peg.107 and peg.108 and peg.109 and peg.110 and peg.111 and peg.112 and peg.113 and peg.114 and peg.115 and peg.116 and peg.117 and peg.118 and peg.119 and peg.120 and peg.121 and peg.122 and peg.123 and peg.124 and peg.125 and peg.83 and peg.85 and peg.4316 and peg.4318) or (peg.295 and peg.296 and peg.297 and peg.73 and peg.101 and peg.102 and peg.4448 and peg.4449 and peg.5159 and peg.4451 and peg.3120 and peg.4613 and peg.3636 and peg.4185 and peg.4537 and peg.59 and peg.3674 and peg.5311 and peg.130 and peg.131 and peg.132 and peg.134 and peg.3666 and peg.3730 and peg.11 and peg.3628 and peg.5295 and peg.5297 and peg.3702 and peg.33 and peg.4277 and peg.4278 and peg.4263 and peg.94 and peg.95 and peg.96 and peg.4331 and peg.138 and peg.139 and peg.3617 and peg.4198 and peg.4534 and peg.5292 and peg.3648 and peg.5191 and peg.3652 and peg.4220 and peg.4433 and peg.4434 and peg.4435 and peg.105 and peg.106 and peg.107 and peg.108 and peg.109 and peg.110 and peg.111 and peg.112 and peg.113 and peg.114 and peg.115 and peg.116 and peg.117 and peg.118 and peg.119 and peg.120 and peg.121 and peg.122 and peg.123 and peg.124 and peg.125 and peg.83 and peg.85 and peg.4316 and peg.4318) or (peg.295 and peg.296 and peg.297 and peg.73 and peg.101 and peg.102 and peg.4448 and peg.4449 and peg.5159 and peg.2195 and peg.1093 and peg.4613 and peg.3636 and peg.4185 and peg.4918 and peg.59 and peg.3674 and peg.5311 and peg.130 and peg.131 and peg.132 and peg.134 and peg.3666 and peg.3730 and peg.11 and peg.3628 and peg.5295 and peg.5297 and peg.3702 and peg.33 and peg.4277 and peg.4278 and peg.4263 and peg.94 and peg.95 and peg.96 and peg.4331 and peg.138 and peg.139 and peg.3617 and peg.4198 and peg.4534 and peg.5292 and peg.3648 and peg.5191 and peg.3652 and peg.4220 and peg.4433 and peg.4434 and peg.4435 and peg.105 and peg.106 and peg.107 and peg.108 and peg.109 and peg.110 and peg.111 and peg.112 and peg.113 and peg.114 and peg.115 and peg.116 and peg.117 and peg.118 and peg.119 and peg.120 and peg.121 and peg.122 and peg.123 and peg.124 and peg.125 and peg.83 and peg.85 and peg.4316 and peg.4318) or (peg.295 and peg.296 and peg.297 and peg.73 and peg.101 and peg.102 and peg.4448 and peg.4449 and peg.5159 and peg.4451 and peg.1093 and peg.4613 and peg.3636 and peg.4185 and peg.4918 and peg.59 and peg.3674 and peg.5311 and peg.130 and peg.131 and peg.132 and peg.134 and peg.3666 and peg.3730 and peg.11 and peg.3628 and peg.5295 and peg.5297 and peg.3702 and peg.33 and peg.4277 and peg.4278 and peg.4263 and peg.94 and peg.95 and peg.96 and peg.4331 and peg.138 and peg.139 and peg.3617 and peg.4198 and peg.4534 and peg.5292 and peg.3648 and peg.5191 and peg.3652 and peg.4220 and peg.4433 and peg.4434 and peg.4435 and peg.105 and peg.106 and peg.107 and peg.108 and peg.109 and peg.110 and peg.111 and peg.112 and peg.113 and peg.114 and peg.115 and peg.116 and peg.117 and peg.118 and peg.119 and peg.120 and peg.121 and peg.122 and peg.123 and peg.124 and peg.125 and peg.83 and peg.85 and peg.4316 and peg.4318) or (peg.295 and peg.296 and peg.297 and peg.73 and peg.101 and peg.102 and peg.4448 and peg.4449 and peg.5159 and peg.2195 and peg.3120 and peg.4613 and peg.3636 and peg.4185 and peg.4918 and peg.59 and peg.3674 and peg.5311 and peg.130 and peg.131 and peg.132 and peg.134 and peg.3666 and peg.3730 and peg.11 and peg.3628 and peg.5295 and peg.5297 and peg.3702 and peg.33 and peg.4277 and peg.4278 and peg.4263 and peg.94 and peg.95 and peg.96 and peg.4331 and peg.138 and peg.139 and peg.3617 and peg.4198 and peg.4534 and peg.5292 and peg.3648 and peg.5191 and peg.3652 and peg.4220 and peg.4433 and peg.4434 and peg.4435 and peg.105 and peg.106 and peg.107 and peg.108 and peg.109 and peg.110 and peg.111 and peg.112 and peg.113 and peg.114 and peg.115 and peg.116 and peg.117 and peg.118 and peg.119 and peg.120 and peg.121 and peg.122 and peg.123 and peg.124 and peg.125 and peg.83 and peg.85 and peg.4316 and peg.4318) or (peg.295 and peg.296 and peg.297 and peg.73 and peg.101 and peg.102 and peg.4448 and peg.4449 and peg.5159 and peg.4451 and peg.3120 and peg.4613 and peg.3636 and peg.4185 and peg.4918 and peg.59 and peg.3674 and peg.5311 and peg.130 and peg.131 and peg.132 and peg.134 and peg.3666 and peg.3730 and peg.11 and peg.3628 and peg.5295 and peg.5297 and peg.3702 and peg.33 and peg.4277 and peg.4278 and peg.4263 and peg.94 and peg.95 and peg.96 and peg.4331 and peg.138 and peg.139 and peg.3617 and peg.4198 and peg.4534 and peg.5292 and peg.3648 and peg.5191 and peg.3652 and peg.4220 and peg.4433 and peg.4434 and peg.4435 and peg.105 and peg.106 and peg.107 and peg.108 and peg.109 and peg.110 and peg.111 and peg.112 and peg.113 and peg.114 and peg.115 and peg.116 and peg.117 and peg.118 and peg.119 and peg.120 and peg.121 and peg.122 and peg.123 and peg.124 and peg.125 and peg.83 and peg.85 and peg.4316 and peg.4318) | -
DNA replication | => DNA replication | cytosol | - | (peg.3626 and peg.3349 and peg.3350 and peg.3676 and peg.5291 and peg.4199 and peg.3938 and peg.3940 and peg.3642 and peg.282 and peg.283 and peg.1410 and peg.2469 and peg.26 and peg.18 and peg.4168 and peg.4453 and peg.3656 and peg.5 and peg.6 and peg.1990) or (peg.4480 and peg.3349 and peg.3350 and peg.3676 and peg.5291 and peg.4199 and peg.3938 and peg.3940 and peg.3642 and peg.282 and peg.283 and peg.1410 and peg.2469 and peg.26 and peg.18 and peg.4168 and peg.4453 and peg.3656 and peg.5 and peg.6 and peg.1990) or (peg.3626 and peg.3349 and peg.3350 and peg.3676 and peg.5291 and peg.4199 and peg.3938 and peg.3940 and peg.3642 and peg.282 and peg.283 and peg.2187 and peg.2469 and peg.26 and peg.18 and peg.4168 and peg.4453 and peg.3656 and peg.5 and peg.6 and peg.1990) or (peg.4480 and peg.3349 and peg.3350 and peg.3676 and peg.5291 and peg.4199 and peg.3938 and peg.3940 and peg.3642 and peg.282 and peg.283 and peg.2187 and peg.2469 and peg.26 and peg.18 and peg.4168 and peg.4453 and peg.3656 and peg.5 and peg.6 and peg.1990) or (peg.3626 and peg.3349 and peg.3350 and peg.3676 and peg.5291 and peg.4199 and peg.3938 and peg.3940 and peg.3642 and peg.282 and peg.283 and peg.3536 and peg.2469 and peg.26 and peg.18 and peg.4168 and peg.4453 and peg.3656 and peg.5 and peg.6 and peg.1990) or (peg.4480 and peg.3349 and peg.3350 and peg.3676 and peg.5291 and peg.4199 and peg.3938 and peg.3940 and peg.3642 and peg.282 and peg.283 and peg.3536 and peg.2469 and peg.26 and peg.18 and peg.4168 and peg.4453 and peg.3656 and peg.5 and peg.6 and peg.1990) or (peg.3626 and peg.3349 and peg.3350 and peg.3676 and peg.5291 and peg.4199 and peg.3938 and peg.3940 and peg.3642 and peg.282 and peg.283 and peg.1410 and peg.2469 and peg.26 and peg.18 and peg.4168 and peg.4453 and peg.3656 and peg.5 and peg.6 and peg.5296) or (peg.4480 and peg.3349 and peg.3350 and peg.3676 and peg.5291 and peg.4199 and peg.3938 and peg.3940 and peg.3642 and peg.282 and peg.283 and peg.1410 and peg.2469 and peg.26 and peg.18 and peg.4168 and peg.4453 and peg.3656 and peg.5 and peg.6 and peg.5296) or (peg.3626 and peg.3349 and peg.3350 and peg.3676 and peg.5291 and peg.4199 and peg.3938 and peg.3940 and peg.3642 and peg.282 and peg.283 and peg.2187 and peg.2469 and peg.26 and peg.18 and peg.4168 and peg.4453 and peg.3656 and peg.5 and peg.6 and peg.5296) or (peg.4480 and peg.3349 and peg.3350 and peg.3676 and peg.5291 and peg.4199 and peg.3938 and peg.3940 and peg.3642 and peg.282 and peg.283 and peg.2187 and peg.2469 and peg.26 and peg.18 and peg.4168 and peg.4453 and peg.3656 and peg.5 and peg.6 and peg.5296) or (peg.3626 and peg.3349 and peg.3350 and peg.3676 and peg.5291 and peg.4199 and peg.3938 and peg.3940 and peg.3642 and peg.282 and peg.283 and peg.3536 and peg.2469 and peg.26 and peg.18 and peg.4168 and peg.4453 and peg.3656 and peg.5 and peg.6 and peg.5296) or (peg.4480 and peg.3349 and peg.3350 and peg.3676 and peg.5291 and peg.4199 and peg.3938 and peg.3940 and peg.3642 and peg.282 and peg.283 and peg.3536 and peg.2469 and peg.26 and peg.18 and peg.4168 and peg.4453 and peg.3656 and peg.5 and peg.6 and peg.5296) | -
RNA transcription | => RNA transcription | cytosol | - | peg.4167 and peg.98 and peg.99 and peg.4271 and peg.3649 and peg.5288 and peg.5289 and peg.3657 and peg.3624 and peg.1437 and peg.5310 and peg.133 and peg.510 | -

Subsystem: Macromolecule biosynthesis